Gut microbiome atlas model msp_0164: Fatty acid biosynthesis
Organism: [Ruminococcus] sp. 2789STDY5608794 & sp. 2789STDY5834890 / Firmicutes bacterium CAG:56 (metagenomic species pangenome msp_0164)
41 reactions.
The model file names no subsystems; reactions are grouped by the subsystem or pathway that their identifiers have in BiGG, VMH, KEGG or MetaCyc, so a group may be only a fragment of its pathway.

- ATP + Acetyl-CoA + H2CO3 <=> ADP + Phosphate + H+ + Malonyl-CoA in the cytosol. Acetyl-CoA:carbon-dioxide ligase (ADP-forming) (EC 6.4.1.2), no gene assigned.
- Malonyl-CoA + ACP <=> CoA + Malonyl-acyl-carrierprotein- in the cytosol. malonyl-ACP:[acyl-carrier-protein] transferase (EC 2.3.1.0, 2.3.1.39, 2.3.1.85, 2.3.1.86), no gene assigned.
- H+ + Octanoyl-ACP + Malonyl-acyl-carrierprotein- => CO2 + 3-oxodecanoyl-acp + ACP in the cytosol. Octanoyl-[acyl-carrier protein]:malonyl-[acyl-carrier-protein] (EC 2.3.1.41, 2.3.1.85, 2.3.1.86, 2.3.1.179, 2.3.1.180), no gene assigned.
- NADPH + H+ + 3-oxodecanoyl-acp => NADP + (R)-3-Hydroxydecanoyl-[acyl-carrier protein] in the cytosol. (3R)-3-Hydroxydecanoyl-[acyl-carrier-protein]:NADP+ oxidoreductase (EC 1.1.1.100, 2.3.1.85, 2.3.1.86), no gene assigned.
- (R)-3-Hydroxydecanoyl-[acyl-carrier protein] <=> H2O + (2E)-Decenoyl-[acp] in the cytosol. (3R)-3-Hydroxybutanoyl-[acyl-carrier-protein] hydro-lyase (EC 2.3.1.85, 2.3.1.86, 4.2.1.58, 4.2.1.60, 4.2.1.61), no gene assigned.
- NADH + H+ + (2E)-Decenoyl-[acp] => NAD + Decanoyl-ACP in the cytosol. Decanoyl-[acyl-carrier protein]:malonyl-CoA (EC 1.3.1.9, 2.3.1.86), no gene assigned.
- H+ + Decanoyl-ACP + Malonyl-acyl-carrierprotein- => CO2 + 3-oxododecanoyl-acp + ACP in the cytosol. Decanoyl-[acyl-carrier protein]:malonyl-[acyl-carrier-protein] (EC 2.3.1.41, 2.3.1.85, 2.3.1.86, 2.3.1.179, 2.3.1.180), no gene assigned.
- NADPH + H+ + 3-oxododecanoyl-acp => NADP + D-3-Hydroxydodecanoyl-[acp] in the cytosol. (3R)-3-Hydroxydodecanoyl-[acyl-carrier-protein]:NADP+ oxidoreductase (EC 1.1.1.100, 2.3.1.85, 2.3.1.86), no gene assigned.
- D-3-Hydroxydodecanoyl-[acp] <=> H2O + (2E)-Dodecenoyl-[acp] in the cytosol. (3R)-3-Hydroxybutanoyl-[acyl-carrier-protein] hydro-lyase (EC 2.3.1.85, 2.3.1.86, 4.2.1.58, 4.2.1.60, 4.2.1.61), no gene assigned.
- NADH + H+ + (2E)-Dodecenoyl-[acp] => NAD + Dodecanoyl-ACP in the cytosol. Dodecanoyl-[acyl-carrier protein]:malonyl-CoA (EC 1.3.1.9, 2.3.1.86), no gene assigned.
- H+ + Dodecanoyl-ACP + Malonyl-acyl-carrierprotein- => CO2 + 3-oxotetradecanoyl-acp + ACP in the cytosol. dodecanoyl-[acyl-carrier-protein]:malonyl-[acyl-carrier-protein] (EC 2.3.1.41, 2.3.1.85, 2.3.1.86, 2.3.1.179, 2.3.1.180), no gene assigned.
- NADPH + H+ + 3-oxotetradecanoyl-acp => NADP + HMA in the cytosol. (3R)-3-Hydroxytetradecanoyl-[acyl-carrier-protein]:NADP+ (EC 1.1.1.100, 2.3.1.85, 2.3.1.86), no gene assigned.
- HMA <=> H2O + (2E)-Tetradecenoyl-[acp] in the cytosol. (3R)-3-Hydroxypalmitoyl-[acyl-carrier-protein] hydro-lyase (EC 2.3.1.85, 2.3.1.86, 4.2.1.61), no gene assigned.
- NADH + H+ + (2E)-Tetradecenoyl-[acp] => NAD + Myristoyl-ACP in the cytosol. Tetradecanoyl-[acyl-carrier protein]:malonyl-CoA (EC 1.3.1.9, 2.3.1.86), no gene assigned.
- H+ + Myristoyl-ACP + Malonyl-acyl-carrierprotein- => CO2 + 3-oxohexadecanoyl-acp + ACP in the cytosol. Tetradecanoyl-[acyl-carrier protein]:malonyl-[acyl-carrier-protein] (EC 2.3.1.41, 2.3.1.85, 2.3.1.86, 2.3.1.179, 2.3.1.180), no gene assigned.
- NADPH + H+ + 3-oxohexadecanoyl-acp => NADP + R-3-hydroxypalmitoyl-acyl-carrierprotein- in the cytosol. (3R)-3-Hydroxypalmitoyl-[acyl-carrier-protein]:NADP+ oxidoreductase (EC 1.1.1.100, 2.3.1.85, 2.3.1.86), no gene assigned.
- R-3-hydroxypalmitoyl-acyl-carrierprotein- <=> H2O + (2E)-Hexadecenoyl-[acp] in the cytosol. (3R)-3-Hydroxypalmitoyl-[acyl-carrier-protein] hydro-lyase (EC 2.3.1.85, 2.3.1.86, 4.2.1.61), no gene assigned.
- NADH + H+ + (2E)-Hexadecenoyl-[acp] => NAD + hexadecanoyl-acp in the cytosol. Hexadecanoyl-[acyl-carrier protein]:malonyl-CoA (EC 1.3.1.9, 2.3.1.86), no gene assigned.
- H2O + hexadecanoyl-acp => H+ + Palmitate + ACP in the cytosol. Oleoyl-[acyl-carrier-protein] hydrolase (EC 2.3.1.85, 3.1.2.14), no gene assigned.
- ATP + CoA + H+ + Palmitate => PPi + AMP + Palmitoyl-CoA in the cytosol. Palmitate:CoA ligase (AMP-forming) (EC 6.2.1.3), no gene assigned.
- H2O + Myristoyl-ACP => H+ + Myristic acid + ACP in the cytosol. fatty-acyl-ACP hydrolase (EC 3.1.2.14), no gene assigned.
- H2O + Dodecanoyl-ACP => H+ + ddca + ACP in the cytosol. Dodecanoyl-[acyl-carrier-protein] hydrolase (EC 3.1.2.21, 3.1.2.14), no gene assigned.
- H2O + Decanoyl-ACP => H+ + Decanoate + ACP in the cytosol. fatty-acyl-ACP hydrolase (EC 3.1.2.14, 3.1.2.-), no gene assigned.
- H+ + Butyryl-ACP + Malonyl-acyl-carrierprotein- => CO2 + 3-Oxohexanoyl-[acp] + ACP in the cytosol. butyryl-[acyl-carrier protein]:malonyl-[acyl-carrier-protein] (EC 2.3.1.41, 2.3.1.85, 2.3.1.86, 2.3.1.179, 2.3.1.180), no gene assigned.
- NADPH + H+ + 3-Oxohexanoyl-[acp] => NADP + D-3-Hydroxyhexanoyl-[acp] in the cytosol. (3R)-3-Hydroxyhexanoyl-[acyl-carrier-protein]:NADP+ oxidoreductase (EC 1.1.1.100, 2.3.1.85, 2.3.1.86), no gene assigned.
- D-3-Hydroxyhexanoyl-[acp] <=> H2O + (2E)-Hexenoyl-[acp] in the cytosol. (3R)-3-Hydroxybutanoyl-[acyl-carrier-protein] hydro-lyase (EC 2.3.1.85, 2.3.1.86, 4.2.1.58), no gene assigned.
- NADH + H+ + (2E)-Hexenoyl-[acp] => NAD + Hexanoyl-ACP in the cytosol. Hexanoyl-[acyl-carrier protein]:malonyl-CoA (EC 1.3.1.9, 2.3.1.86), no gene assigned.
- H+ + Hexanoyl-ACP + Malonyl-acyl-carrierprotein- => CO2 + 3-oxooctanoyl-acp + ACP in the cytosol. hexanoyl-[acyl-carrier protein]:malonyl-[acyl-carrier-protein] (EC 2.3.1.41, 2.3.1.85, 2.3.1.86, 2.3.1.179, 2.3.1.180), no gene assigned.
- NADPH + H+ + 3-oxooctanoyl-acp => NADP + (R)-3-Hydroxyoctanoyl-[acyl-carrier protein] in the cytosol. (3R)-3-Hydroxyoctanoyl-[acyl-carrier-protein]:NADP+ oxidoreductase (EC 1.1.1.100, 2.3.1.85, 2.3.1.86), no gene assigned.
- (R)-3-Hydroxyoctanoyl-[acyl-carrier protein] <=> H2O + (2E)-Octenoyl-[acp] in the cytosol. (3R)-3-Hydroxybutanoyl-[acyl-carrier-protein] hydro-lyase (EC 2.3.1.85, 2.3.1.86, 4.2.1.58, 4.2.1.59, 4.2.1.61), no gene assigned.
- NADH + H+ + (2E)-Octenoyl-[acp] => NAD + Octanoyl-ACP in the cytosol. Octanoyl-[acyl-carrier protein]:malonyl-CoA (EC 1.3.1.9, 2.3.1.86), no gene assigned.
- H2O + Octanoyl-ACP => H+ + octanoate + ACP in the cytosol. fatty-acyl-ACP hydrolase (EC 3.1.2.14, 3.1.2.-), no gene assigned.
- H+ + Malonyl-acyl-carrierprotein- + Acetyl-ACP => CO2 + Acetoacetyl-ACP + ACP in the cytosol. Acyl-[acyl-carrier-protein]:malonyl-[acyl-carrier-protein] (EC 2.3.1.41, 2.3.1.85, 2.3.1.86, 2.3.1.179, 2.3.1.180), no gene assigned.
- NADP + (R)-3-Hydroxybutanoyl-[acyl-carrier protein] <=> NADPH + H+ + Acetoacetyl-ACP in the cytosol. (3R)-3-Hydroxybutanoyl-[acyl-carrier protein]:NADP+ oxidoreductase (EC 1.1.1.100, 2.3.1.85, 2.3.1.86), no gene assigned.
- (R)-3-Hydroxybutanoyl-[acyl-carrier protein] <=> H2O + But-2-enoyl-[acyl-carrier protein] in the cytosol. (3R)-3-Hydroxybutanoyl-[acyl-carrier-protein] hydro-lyase (EC 4.2.1.58), no gene assigned.
- NADH + H+ + But-2-enoyl-[acyl-carrier protein] => NAD + Butyryl-ACP in the cytosol. Butyryl-[acyl-carrier protein]:malonyl-CoA (EC 1.3.1.9, 2.3.1.86), no gene assigned.
- H2O + Octadecenoyl-ACP => H+ + Oleate + ACP in the cytosol. Oleoyl-[acyl-carrier-protein] hydrolase (EC 3.1.2.14), no gene assigned.
- NADPH + H+ + 3-Oxostearoyl-[acp] => NADP + 3-Hydroxystearoyl-[acp] in the cytosol. 3oxoacyl-acp reductase (c18:0) (EC 1.1.1.100), no gene assigned.
- H2O + (2E)-Octadecenoyl-[acp] => 3-Hydroxystearoyl-[acp] in the cytosol. 3hydroxyacyl-acp dehydratase (c18:0) (EC 4.2.1.-), no gene assigned.
- NADH + H+ + (2E)-Octadecenoyl-[acp] => NAD + Stearoyl-[acyl-carrier protein] in the cytosol. rxn07579 (EC 1.3.1.-), no gene assigned.
- H2O + Octadecanoyl-ACP => H+ + ocdca + ACP in the cytosol. fatty-acyl-ACP hydrolase (EC 3.1.2.14), no gene assigned.